One subsystem of GCF_017165195.1 (allons42/eBiota), a genome-scale metabolic model of an organism or community that the file does not name: 37 reactions and 19 genes.
The model file names no subsystems; reactions are grouped by the subsystem or pathway that their identifiers have in BiGG, VMH, KEGG or MetaCyc, so a group may be only a fragment of its pathway.

reaction | equation | compartment | EC | gene rule | PMID
3,4DHBZt2 | 3,4-Dihydroxybenzoate [extracellular space] <-> 3,4-Dihydroxybenzoate [periplasm] | several | - | WP_206380676.1 | -
DHCINM transport via diffusion  extracellular to periplasm | 3,4-Dihydroxy-trans-cinnamate [extracellular space] <-> 3,4-Dihydroxy-trans-cinnamate [periplasm] | several | - | - | -
3-methylbutanoic acid transport via diffusion (extracellular to periplasm) | 3-Methylbutanoic acid [extracellular space] <-> 3-Methylbutanoic acid [periplasm] | several | - | WP_155823376.1 or WP_196775964.1 | -
3OXOADPt LPAREN ex RPAREN | 3-Oxoadipate [extracellular space] <-> 3-Oxoadipate [periplasm] | several | - | - | -
4-Hydroxybenzoate transport (extracellular) | 4-Hydroxybenzoate [extracellular space] <-> 4-Hydroxybenzoate [periplasm] | several | - | WP_155823376.1 or WP_196775964.1 | -
Adenosine transport via diffusion (extracellular to periplasm) | Adenosine [extracellular space] <-> Adenosine [periplasm] | several | - | - | -
Arsenate transporter (extracellular to periplasm) | Arsenate [extracellular space] <-> Arsenate [periplasm] | several | - | WP_155823376.1 or WP_196775964.1 | -
Benzoate transport via diffusion (extracellular to periplasm) | Benzoate [extracellular space] <-> Benzoate [periplasm] | several | - | WP_155823376.1 or WP_196775964.1 | -
CHOLS LPAREN ex RPAREN | Choline sulfate [extracellular space] <-> Choline sulfate [periplasm] | several | - | WP_206380958.1 | -
Chloramphenicol transport via TolC system | Chloramphenicol [periplasm] + H+ [periplasm] -> H+ [cytosol] + Chloramphenicol [extracellular space] | several | - | (WP_006414803.1 and WP_012212799.1) or (WP_006414803.1 and WP_206381041.1) or (WP_012212799.1 and WP_206381041.1) or (WP_006414803.1 and WP_012212799.1 and WP_206381041.1) | -
Conyferyl alcohol transport via diffusion  extracellular to periplasm | Coniferol [extracellular space] <-> Coniferol [periplasm] | several | - | - | -
Cromate transport via diffusion (extracellular to periplasm) | Chromate [extracellular space] <-> Chromate [periplasm] | several | - | WP_155823376.1 or WP_196775964.1 | -
Doxorubicin transport via TolC system | Doxorubicin [periplasm] + H+ [periplasm] -> H+ [cytosol] + Doxorubicin [extracellular space] | several | - | (WP_006414803.1 and WP_012212799.1) or (WP_006414803.1 and WP_206381041.1) or (WP_012212799.1 and WP_206381041.1) or (WP_006414803.1 and WP_012212799.1 and WP_206381041.1) | -
Ferric-dicitrate transport via ton system (extracellular) | Fe(III)dicitrate [extracellular space] + H+ [periplasm] -> H+ [cytosol] + Fe(III)dicitrate [periplasm] | several | - | WP_006401569.1 or (WP_006401569.1 and WP_006402040.1) or (WP_006401569.1 and WP_006411149.1 and WP_206380904.1) | -
Ferric 2,3-dihydroxybenzoylserine transport via ton system (extracellular) | Ferric 2,3-dihydroxybenzoylserine [extracellular space] + H+ [periplasm] -> H+ [cytosol] + Ferric 2,3-dihydroxybenzoylserine [periplasm] | several | - | (WP_006401569.1 and WP_006402040.1) or (WP_006401569.1 and WP_006411149.1) or (WP_006401569.1 and WP_012216643.1) or (WP_006401569.1 and WP_206380904.1) or (WP_006401569.1 and WP_206381629.1) or (WP_006401569.1 and WP_006402040.1 and WP_006411149.1) or (WP_006401569.1 and WP_006402040.1 and WP_012216643.1) | -
Fe-enterobactin transport via ton system (extracellular) | Fe-enterobactin [extracellular space] + H+ [periplasm] -> H+ [cytosol] + Fe-enterobactin [periplasm] | several | - | WP_006401569.1 or (WP_006401569.1 and WP_006402040.1) or (WP_006401569.1 and WP_206380904.1) or (WP_006401569.1 and WP_206381373.1) or (WP_006401569.1 and WP_006402040.1 and WP_206381373.1) | -
Ferroxamine transport via ton system (extracellular) | Ferroxamine [extracellular space] + H+ [periplasm] -> H+ [cytosol] + Ferroxamine [periplasm] | several | - | (WP_006401569.1 and WP_206380904.1) or (WP_006401569.1 and WP_206381121.1) or (WP_006401569.1 and WP_006402040.1 and WP_206381121.1) or (WP_006401569.1 and WP_006402040.1 and WP_206381580.1) | -
Fusidic acid transport via TolC system | Fusidic acid [periplasm] + H+ [periplasm] -> H+ [cytosol] + Fusidic acid [extracellular space] | several | - | (WP_006414803.1 and WP_012212799.1) or (WP_006414803.1 and WP_206381041.1) or (WP_012212799.1 and WP_206381041.1) or (WP_006414803.1 and WP_012212799.1 and WP_206381041.1) | -
Guanine transport via diffusion (extracellular to periplasm) | Guanine [extracellular space] <-> Guanine [periplasm] | several | - | WP_155823376.1 or WP_196775964.1 | -
4-hydroxyphenylacetate transport via diffusion (extracellular to periplasm) | 4-Hydroxyphenylacetate [extracellular space] <-> 4-Hydroxyphenylacetate [periplasm] | several | - | WP_006401418.1 or WP_012213920.1 | -
L-cysteate transport via ABC system  (extracellular to periplasm) | L-Cysteate [extracellular space] <-> L-Cysteate [periplasm] | several | - | WP_155823376.1 or WP_196775964.1 | -
Maltohexaose transport via diffusion (extracellular to periplasm) irreversible | Maltohexaose [extracellular space] -> Maltohexaose [periplasm] | several | - | - | -
Minocycline transport via TolC system | H+ [periplasm] + Minocycline [periplasm] -> H+ [cytosol] + Minocycline [extracellular space] | several | - | (WP_006414803.1 and WP_012212799.1) or (WP_006414803.1 and WP_206381041.1) or (WP_012212799.1 and WP_206381041.1) or (WP_006414803.1 and WP_012212799.1 and WP_206381041.1) | -
Xylt1 | M-Xylene [extracellular space] <-> M-Xylene [periplasm] | several | - | - | -
Nitrogen exchange, diffusion (extra-organism to periplasm) | Nitrogen [extracellular space] <-> Nitrogen [periplasm] | several | - | WP_155823376.1 or WP_196775964.1 | -
Oxalate:Formate antiporter (extracellular to periplasm) | Oxalate [extracellular space] <-> Oxalate [periplasm] | several | - | WP_155823376.1 or WP_196775964.1 | -
Protoheme transport irreversible out via diffusion (periplasm to extracellular) | Protoheme [periplasm] -> Protoheme [extracellular space] | several | - | - | -
P Xylt1 | P-methyltoluene [extracellular space] <-> P-methyltoluene [periplasm] | several | - | - | -
Salmochelin S4 Fe III transport via ton system extracellular | H+ [periplasm] + Salmochelin-S4-Fe-III [extracellular space] -> H+ [cytosol] + Salmochelin-S4-Fe-III [periplasm] | several | - | WP_006399937.1 or (WP_006401569.1 and WP_006402040.1) or (WP_006401569.1 and WP_006411149.1) or (WP_006401569.1 and WP_206381373.1) or (WP_006401569.1 and WP_006402040.1 and WP_006411149.1) or (WP_006401569.1 and WP_006402040.1 and WP_206381373.1) | -
T4HCINNM transport via diffusion  extracellular to periplasm | Trans 4 Hydroxycinnamate [extracellular space] <-> Trans 4 Hydroxycinnamate [periplasm] | several | - | - | -
Toluene  outer membrane porin transport | Toluene [extracellular space] <-> Toluene [periplasm] | several | - | WP_155823376.1 or WP_196775964.1 | -
Tetracycline transport via TolC system | H+ [periplasm] + Tetracycline [periplasm] -> H+ [cytosol] + Tetracycline [extracellular space] | several | - | (WP_006414803.1 and WP_012212799.1) or (WP_006414803.1 and WP_206381041.1) or (WP_012212799.1 and WP_206381041.1) or (WP_006414803.1 and WP_012212799.1 and WP_206381041.1) | -
Uridine transport via diffusion (extracellular to periplasm) | Uridine [extracellular space] <-> Uridine [periplasm] | several | - | - | -
Novobiocin transport via diffusion (extracellular to periplasm) | Novobiocin [extracellular space] <-> Novobiocin [periplasm] | several | - | none (spontaneous) | -
Novobiocin transport via TolC system | H+ [periplasm] + Novobiocin [periplasm] -> H+ [cytosol] + Novobiocin [extracellular space] | several | - | (WP_006414803.1 and WP_012212799.1) or (WP_006414803.1 and WP_206381041.1) or (WP_012212799.1 and WP_206381041.1) or (WP_006414803.1 and WP_012212799.1 and WP_206381041.1) | -
Rifampin transport via diffusion (extracellular to periplasm) | Rifampin [extracellular space] <-> Rifampin [periplasm] | several | - | none (spontaneous) | -
Rifampin transport via TolC system | H+ [periplasm] + Rifampin [periplasm] -> H+ [cytosol] + Rifampin [extracellular space] | several | - | (WP_006414803.1 and WP_012212799.1) or (WP_006414803.1 and WP_206381041.1) or (WP_012212799.1 and WP_206381041.1) or (WP_006414803.1 and WP_012212799.1 and WP_206381041.1) | -

Genes: WP_206380676.1, WP_155823376.1, WP_196775964.1, WP_206380958.1, WP_006414803.1, WP_012212799.1, WP_206381041.1, WP_006401569.1, WP_006402040.1, WP_006411149.1, WP_206380904.1, WP_012216643.1, WP_206381629.1, WP_206381373.1, WP_206381121.1, WP_206381580.1, WP_006401418.1, WP_012213920.1, WP_006399937.1

Subsystem: Transport, Outer Membrane